One subsystem of AGORA2 Escherichia coli O104 H4 str 2009EL 2050, a genome-scale metabolic model of Escherichia coli O104 H4 str 2009EL 2050, version 2.01: 32 reactions and 38 genes.

reaction | equation | compartment | EC | gene rule | PMID
acyl-CoA dehydrogenase (Isobutiryl-CoA) | 2 isobutyryl-CoA(4-) + O2 => 2 2-Methylprop-2-enoyl-CoA + 2 Water | cytosol | 1.3.8.1 | O3M_RS21080 | -
(2S)-alpha-Leucine 2,3-aminomutase | L-leucine <=> (3R)-beta-Leucine | cytosol | - | O3M_RS08380 | -
dihydroxy-acid dehydratase (2,3-dihydroxy-3-methylbutanoate) | (R)-2,3-Dihydroxy-3-methylbutanoate => 3-methyl-2-oxobutanoate + Water | cytosol | 4.2.1.9 | 1134782.3.5208.peg | -
3-methyl-2-oxobutanoate synthase | 3-Carboxy-3-hydroxy-4-methylpentanoate + Coenzyme A + proton <=> 3-methyl-2-oxobutanoate + Acetyl-CoA + Water | cytosol | 2.3.3.13, 4.1.3.12 | 1134782.3.4390.peg | -
Valine Transaminase | 2-Oxoglutarate + L-valine <=> 3-methyl-2-oxobutanoate + L-glutamate | cytosol | 2.6.1.42, 2.6.1.6 | 1134782.3.5209_18.peg | -
Valine-pyruvate aminotransferase, reversible | Pyruvate + L-valine <=> 3-methyl-2-oxobutanoate + L-alanine | cytosol | 2.6.1.66 | 1134782.3.208.peg | -
Isoleucine Transaminase | 2-Oxoglutarate + L-isoleucine <=> 3-methyl-2-oxopentanoate + L-glutamate | cytosol | 2.6.1.42 | 1134782.3.5209_18.peg | -
2-oxoisovalerate dehydrogenase (acylating; 3-methyl-2-oxopentanoate) | 3-methyl-2-oxopentanoate + Coenzyme A + Nicotinamide adenine dinucleotide => 2-methylbutanoyl-CoA(4-) + Carbon dioxide + Nicotinamide adenine dinucleotide - reduced | cytosol | 1.2.1.25 | - | -
(S)-2-methylbutanoyl-CoA:oxygen 2,3-oxidoreductase | 2 2-methylbutanoyl-CoA(4-) + O2 => 2 2-methylcrotonoyl-CoA(4-) + 2 Water | cytosol | 1.3.8.1 | O3M_RS21080 | -
Leucine Transaminase | 2-Oxoglutarate + L-leucine <=> 4-methyl-2-oxopentanoate + L-glutamate | cytosol | 2.6.1.42, 2.6.1.6, 2.6.1.67 | 1134782.3.5209_18.peg | -
2-oxoisovalerate dehydrogenase (acylating; 4-methyl-2-oxopentaoate) | 4-methyl-2-oxopentanoate + Coenzyme A + Nicotinamide adenine dinucleotide <=> Carbon dioxide + Isovaleryl-CoA + Nicotinamide adenine dinucleotide - reduced | cytosol | 1.2.1.25 | - | -
3 hydroxyisobutyrate dehydrogenase | 3-hydroxy-2-methylpropanoate + Nicotinamide adenine dinucleotide => 2-methyl-3-oxopropanoate + proton + Nicotinamide adenine dinucleotide - reduced | cytosol | 1.1.1.31 | O3M_RS08015 or O3M_RS25695 | -
(2R,3S)-3-methylmalate:NAD+ oxidoreductase | D-erythro-3-Methylmalate + Nicotinamide adenine dinucleotide => 2-Oxobutanoate + Carbon dioxide + Nicotinamide adenine dinucleotide - reduced | cytosol | - | 1134782.3.4391.peg | -
(S)-2-Aceto-2-hydroxybutanoate pyruvate-lyase (carboxylating) | 2-Oxobutanoate + Hydroxy ethyl Thiamin diphosphate <=> (S)-2-Aceto-2-hydroxybutanoate + Thiamine diphosphate | cytosol | 2.2.1.6 | 1134782.3.37_6.peg or 1134782.3.38_7.peg or 1134782.3.4385_7.peg or 1134782.3.4386_6.peg or 1134782.3.5210_7.peg or 1134782.3.5211_6.peg | -
(S)-2-Aceto-2-hydroxybutanoate isomerase | (S)-2-Aceto-2-hydroxybutanoate <=> (R)-3-Hydroxy-3-methyl-2-oxopentanoate | cytosol | 1.1.1.86, 5.4.99.3 | (WP_001387186.1 or O3M_RS26075) or (O3M_RS26075 or WP_001387186.1) | -
(R)-2,3-Dihydroxy-3-methylpentanoate:NADP+ oxidoreductase | (R)-2,3-Dihydroxy-3-methylpentanoate + Nicotinamide adenine dinucleotide phosphate <=> (R)-3-Hydroxy-3-methyl-2-oxopentanoate + proton + Nicotinamide adenine dinucleotide phosphate - reduced | cytosol | 1.1.1.86 | (WP_001387186.1 or O3M_RS26075) or (O3M_RS26075 or WP_001387186.1) | -
ketol-acid reductoisomerase (2-Acetolactate) | (S)-2-Aceto-2-hydroxybutanoate + proton + Nicotinamide adenine dinucleotide phosphate - reduced <=> (R)-2,3-Dihydroxy-3-methylpentanoate + Nicotinamide adenine dinucleotide phosphate | cytosol | 1.1.1.86 | 1134782.3.5205.peg | -
Dihydroxy-acid dehydratase (2,3-dihydroxy-3-methylpentanoate) | (R)-2,3-Dihydroxy-3-methylpentanoate => 3-methyl-2-oxopentanoate + Water | cytosol | 4.2.1.9 | 1134782.3.5208.peg | -
pyruvatethiamin diphosphate acetaldehydetransferase | proton + Pyruvate + Thiamine diphosphate => Carbon dioxide + Hydroxy ethyl Thiamin diphosphate | cytosol | 2.2.1.6 | ((O3M_RS22985 or O3M_RS26100 or O3M_RS00195 or WP_001252744.1 or O3M_RS21935) and (O3M_RS26105 or O3M_RS00190 or O3M_RS21940)) or (O3M_RS21755 or WP_000003820.1) or (WP_000168480.1 or WP_001387298.1) | -
2-Acetolactate pyruvate-lyase (carboxylating) | (S)-2-Acetolactate + Thiamine diphosphate <=> Hydroxy ethyl Thiamin diphosphate + Pyruvate | cytosol | 2.2.1.6 | 1134782.3.37_6.peg or 1134782.3.38_7.peg or 1134782.3.4385_7.peg or 1134782.3.4386_6.peg or 1134782.3.5210_7.peg or 1134782.3.5211_6.peg | -
acetolactate synthase | proton + 2 Pyruvate => (S)-2-Acetolactate + Carbon dioxide | cytosol | 2.2.1.6 | WP_001387298.1 or WP_000168480.1 | -
(S)-2-Acetolactate isomerase | (S)-2-Acetolactate <=> 2-Oxo-3-hydroxyisovalerate | cytosol | 5.4.99.3, 1.1.1.86 | 1134782.3.5205.peg | -
ketol-acid reductoisomerase (2,3-dihydroxy-3-methylbutanoate) | (R)-2,3-Dihydroxy-3-methylbutanoate + Nicotinamide adenine dinucleotide phosphate <=> 2-Oxo-3-hydroxyisovalerate + proton + Nicotinamide adenine dinucleotide phosphate - reduced | cytosol | 1.1.1.86 | 1134782.3.5205.peg | -
ketol-acid reductoisomerase (2,3-dihydroxy-3-methylbutanoate) | (R)-2,3-Dihydroxy-3-methylbutanoate + Nicotinamide adenine dinucleotide phosphate <=> (S)-2-Acetolactate + proton + Nicotinamide adenine dinucleotide phosphate - reduced | cytosol | 1.1.1.86 | 1134782.3.5205.peg | -
Lipoamide synthase | S-Acetyldihydrolipoamide + Thiamine diphosphate => Hydroxy ethyl Thiamin diphosphate + lipoamide | cytosol | 1.2.4.1 | WP_000003820.1 or O3M_RS21755 | -
3-isopropylmalate dehydrogenase (EC 1.1.1.85) | 3-Carboxy-2-hydroxy-4-methylpentanoate + Nicotinamide adenine dinucleotide <=> 3-Carboxy-4-methyl-2-oxopentanoate + proton + Nicotinamide adenine dinucleotide - reduced | cytosol | 1.1.1.85 | 1134782.3.4391.peg | -
2-Oxo-4-methyl-3-carboxypentanoate decarboxylation | 3-Carboxy-4-methyl-2-oxopentanoate + proton => 4-methyl-2-oxopentanoate + Carbon dioxide | cytosol | 1.1.1.85 | - | -
3-isopropylmalate dehydratase | 3-Carboxy-2-hydroxy-4-methylpentanoate <=> 2-Isopropylmaleate + Water | cytosol | 4.2.1.33 | 1134782.3.4392_15.peg or 1134782.3.4393_16.peg | -
2-isopropylmalate hydratase | 2-Isopropylmaleate + Water <=> 3-Carboxy-3-hydroxy-4-methylpentanoate | cytosol | 4.2.1.33 | 1134782.3.4392_15.peg or 1134782.3.4393_16.peg | -
2-Methylacetyl-CoA thiolase | 2-methylacetoacetyl-CoA(4-) + Coenzyme A => Acetyl-CoA + Propanoyl-CoA | cytosol | 2.3.1.16 | O3M_RS25700 or WP_000438788.1 or O3M_RS08010 or WP_000531990.1 | -
Methylmalonyl Coenzyme A Decarboxylase | proton + (S)-methylmalonyl-CoA(5-) => Carbon dioxide + Propanoyl-CoA | cytosol | 4.1.1.9 | O3M_RS05060 or WP_000122080.1 | -
(2R,3S)-2-methylmalyl-CoA hydro-lyase (2-methylfumaryl-CoA-forming) | L-erythro-3-Methylmalyl-CoA <=> Water + proton + Mesaconyl-CoA | cytosol | - | O3M_RS25695 or O3M_RS08015 | -

Genes: WP_001387186.1, O3M_RS26075, 1134782.3.4390.peg, 1134782.3.37_6.peg, 1134782.3.38_7.peg, 1134782.3.4385_7.peg, 1134782.3.4386_6.peg, 1134782.3.5210_7.peg, 1134782.3.5211_6.peg, WP_001387298.1, WP_000168480.1, O3M_RS22985, O3M_RS26100, O3M_RS00195, WP_001252744.1, O3M_RS21935, O3M_RS26105, O3M_RS00190, O3M_RS21940, O3M_RS21755, WP_000003820.1, O3M_RS21080, 1134782.3.5205.peg, O3M_RS08380, 1134782.3.5208.peg, O3M_RS08015, O3M_RS25695, 1134782.3.5209_18.peg, 1134782.3.4391.peg, 1134782.3.4392_15.peg, 1134782.3.4393_16.peg, O3M_RS25700, WP_000438788.1, O3M_RS08010, WP_000531990.1, O3M_RS05060, WP_000122080.1, 1134782.3.208.peg

Subsystem: Valine, leucine, and isoleucine metabolism